4-hydroxybenzoate biosynthesis III (plants) in an organism or community that the file does not name
Subsystem of bsubtilis (hollowjellyfish0405/GEM-Analysis-gapseq-AlphaGEM-Zebrafish), a genome-scale metabolic model of an organism or community that the file does not name. It holds 39 reactions and 8 genes.

- CoA + 3-Oxoadipyl-CoA -> Acetyl-CoA + Succinyl-CoA in the cytosol. Succinyl-CoA:acetyl-CoA C-acyltransferase (EC 2.3.1.9, 2.3.1.16), encoded by (sp_O32177_O32177 and sp_P45855_P45855) or sp_O07618_O07618.
- Acetyl-CoA + Propionyl-CoA <-> CoA + 2-Methylacetoacetyl-CoA in the cytosol. acetyl-CoA:propanoyl-CoA 2-C-acetyltransferase (EC 2.3.1.9, 2.3.1.16), encoded by (sp_O32177_O32177 and sp_P45855_P45855) or sp_O07618_O07618.
- Acetyl-CoA + Butyryl-CoA <-> CoA + 3-Oxohexanoyl-CoA in the cytosol. butanoyl-CoA:acetyl-CoA C-butanoyltransferase (EC 2.3.1.9, 2.3.1.16), encoded by (sp_O32177_O32177 and sp_P45855_P45855) or sp_O07618_O07618.
- NAD + (S)-Hydroxyhexanoyl-CoA <-> H+ + NADH + 3-Oxohexanoyl-CoA in the cytosol. (S)-Hydroxyhexanoyl-CoA:NAD+ oxidoreductase (EC 1.1.1.35), encoded by sp_O32178_O32178.
- Acetyl-CoA + Octanoyl-CoA <-> CoA + 3-Oxodecanoyl-CoA in the cytosol. Octanoyl-CoA:acetyl-CoA C-acyltransferase (EC 2.3.1.9, 2.3.1.16), encoded by (sp_O32177_O32177 and sp_P45855_P45855) or sp_O07618_O07618.
- NAD + (S)-Hydroxydecanoyl-CoA <-> H+ + NADH + 3-Oxodecanoyl-CoA in the cytosol. (S)-Hydroxydecanoyl-CoA:NAD+ oxidoreductase (EC 1.1.1.35), encoded by sp_O32178_O32178.
- Acetyl-CoA + Myristoyl-CoA <-> CoA + 3-Oxopalmitoyl-CoA in the cytosol. myristoyl-CoA:acetylCoA C-myristoyltransferase (EC 2.3.1.9, 2.3.1.16), encoded by (sp_O32177_O32177 and sp_P45855_P45855) or sp_O07618_O07618.
- NAD + (S)-3-Hydroxyhexadecanoyl-CoA <-> H+ + NADH + 3-Oxopalmitoyl-CoA in the cytosol. (S)-3-Hydroxyhexadecanoyl-CoA:NAD+ oxidoreductase (EC 1.1.1.35), encoded by sp_O32178_O32178.
- Acetyl-CoA + Decanoyl-CoA <-> CoA + 3-Oxododecanoyl-CoA in the cytosol. Decanoyl-CoA:acetyl-CoA C-acyltransferase (EC 2.3.1.9, 2.3.1.16), encoded by (sp_O32177_O32177 and sp_P45855_P45855) or sp_O07618_O07618.
- NAD + (S)-3-Hydroxydodecanoyl-CoA <-> H+ + NADH + 3-Oxododecanoyl-CoA in the cytosol. (S)-3-Hydroxydodecanoyl-CoA:NAD+ oxidoreductase (EC 1.1.1.35), encoded by sp_O32178_O32178.
- Acetyl-CoA + Hexanoyl-CoA <-> CoA + 3-Oxooctanoyl-CoA in the cytosol. Hexanoyl-CoA:acetyl-CoA C-acyltransferase (EC 2.3.1.9, 2.3.1.16), encoded by (sp_O32177_O32177 and sp_P45855_P45855) or sp_O07618_O07618.
- NAD + (S)-Hydroxyoctanoyl-CoA <-> H+ + NADH + 3-Oxooctanoyl-CoA in the cytosol. (S)-Hydroxyoctanoyl-CoA:NAD+ oxidoreductase (EC 1.1.1.35), encoded by sp_O32178_O32178.
- CoA + Benzoyl acetyl-CoA <-> H+ + Acetyl-CoA + Benzoyl-CoA in the cytosol. rxn03796 (EC 2.3.1.9, 2.3.1.16), encoded by (sp_O32177_O32177 and sp_P45855_P45855) or sp_O07618_O07618.
- Acetyl-CoA + Acyl-CoA <-> CoA + 3-Oxoacyl-CoA in the cytosol. Acyl-CoA:acetyl-CoA C-acyltransferase (EC 2.3.1.9, 2.3.1.16), encoded by (sp_O32177_O32177 and sp_P45855_P45855) or sp_O07618_O07618.
- NAD + (S)-3-Hydroxyacyl-CoA <-> H+ + NADH + 3-Oxoacyl-CoA in the cytosol. (3S)-3-Hydroxyacyl-CoA:NAD+ oxidoreductase (EC 1.1.1.35), encoded by sp_O32178_O32178.
- Acetyl-CoA + Lauroyl-CoA <-> CoA + 3-Oxotetradecanoyl-CoA in the cytosol. Lauroyl-CoA:acetyl-CoA C-acyltransferase (EC 2.3.1.9, 2.3.1.16), encoded by (sp_O32177_O32177 and sp_P45855_P45855) or sp_O07618_O07618.
- H+ + NADH + 3-Oxotetradecanoyl-CoA -> NAD + (S)-3-Hydroxytetradecanoyl-CoA in the cytosol. (S)-3-Hydroxytetradecanoyl-CoA:NAD+ oxidoreductase (EC 1.1.1.35), encoded by sp_O32178_O32178.
- Acetyl-CoA + OPC6-CoA <-> CoA + 3-Oxo-OPC8-CoA in the cytosol. rxn07681 (EC 2.3.1.9, 2.3.1.16), encoded by (sp_O32177_O32177 and sp_P45855_P45855) or sp_O07618_O07618.
- NAD + 3-Hydroxy-OPC8-CoA <-> H+ + NADH + 3-Oxo-OPC8-CoA in the cytosol. rxn07680 (EC 1.1.1.35), encoded by sp_O32178_O32178.
- Acetyl-CoA + OPC4-CoA <-> CoA + 3-Oxo-OPC6-CoA in the cytosol. rxn07685 (EC 2.3.1.9, 2.3.1.16), encoded by (sp_O32177_O32177 and sp_P45855_P45855) or sp_O07618_O07618.
- NAD + 3-Hydroxy-OPC6-CoA <-> H+ + NADH + 3-Oxo-OPC6-CoA in the cytosol. rxn07684 (EC 1.1.1.35), encoded by sp_O32178_O32178.
- Acetyl-CoA + (+)-7-Isojasmonic acid CoA <-> CoA + 3-Oxo-OPC4-CoA in the cytosol. rxn07689 (EC 2.3.1.9, 2.3.1.16), encoded by (sp_O32177_O32177 and sp_P45855_P45855) or sp_O07618_O07618.
- NAD + 3-Hydroxy-OPC4-CoA <-> H+ + NADH + 3-Oxo-OPC4-CoA in the cytosol. rxn07688 (EC 1.1.1.35), encoded by sp_O32178_O32178.
- Acetyl-CoA + (4Z,7Z,10Z,13Z,16Z,19Z)-Docosahexaenoyl-CoA <-> CoA + (6Z,9Z,12Z,15Z,18Z,21Z)-3-Oxotetracosahexa-6,9,12,15,18,21-enoyl-CoA in the cytosol. rxn07727 (EC 2.3.1.9, 2.3.1.16), encoded by (sp_O32177_O32177 and sp_P45855_P45855) or sp_O07618_O07618.
- Acetyl-CoA + (4Z,7Z,10Z,13Z,16Z)-Docosapentaenoyl-CoA <-> CoA + (6Z,9Z,12Z,15Z,18Z)-3-Oxotetracosapenta-6,9,12,15,18-enoyl-CoA in the cytosol. rxn07743 (EC 2.3.1.9, 2.3.1.16), encoded by (sp_O32177_O32177 and sp_P45855_P45855) or sp_O07618_O07618.
- CoA + 7-Methyl-3-oxo-6-octenoyl-CoA <-> Acetyl-CoA + 5-Methylhex-4-enoyl-CoA in the cytosol. 7-methyl-3-oxo-6-octenoyl-CoA:acetyl-CoA C-acyltransferase (EC 2.3.1.9, 2.3.1.16), encoded by (sp_O32177_O32177 and sp_P45855_P45855) or sp_O07618_O07618.
- CoA + 5-Methyl-3-oxo-4-hexenoyl-CoA <-> H+ + Acetyl-CoA + Dimethylacryloyl-CoA in the cytosol. 3-methylcrotonyl-CoA:acetyl-CoA C-acyltransferase (EC 2.3.1.9, 2.3.1.16), encoded by (sp_O32177_O32177 and sp_P45855_P45855) or sp_O07618_O07618.
- NAD + (S)-3-Hydroxybutyryl-CoA <-> H+ + NADH + Acetoacetyl-CoA in the cytosol. (S)-3-Hydroxybutanoyl-CoA:NAD+ oxidoreductase (EC 1.1.1.35), encoded by sp_O32178_O32178.
- ATP + CoA + Ferulate -> PPi + H+ + AMP + Feruloyl-CoA in the cytosol. Ferulate:CoA ligase (AMP-forming) (EC 6.2.1.34), encoded by sp_O31826_O31826 or sp_P23971_P23971 or sp_P96575_P96575.
- NAD + 3alpha,7alpha,24-Trihydroxy-5beta-cholestanoyl-CoA <-> H+ + NADH + 3alpha,7alpha-Dihydroxy-5beta-24-oxocholestanoyl-CoA in the cytosol. 3alpha,7alpha,24-trihydroxy-5beta-cholestanoyl-CoA:NAD+ oxidoreductase (EC 1.1.1.35), encoded by sp_O32178_O32178.
- CoA + 3alpha,7alpha-Dihydroxy-5beta-24-oxocholestanoyl-CoA -> Propionyl-CoA + Chenodeoxyglycocholoyl-CoA in the cytosol. acetyl-CoA C-acyltransferase, putative / 3-ketoacyl-CoA thiolase, putative (EC 2.3.1.9, 2.3.1.16), encoded by (sp_O32177_O32177 and sp_P45855_P45855) or sp_O07618_O07618.
- NAD + 3alpha,7alpha,12alpha,24-Tetrahydroxy-5beta-cholestanoyl-CoA <-> H+ + NADH + 3alpha,7alpha,12alpha-Trihydroxy-5beta-24-oxocholestanoyl-CoA in the cytosol. 3alpha,7alpha,12alpha,24-tetrahydroxy-5beta-cholestanoyl-CoA:NAD+ oxidoreductase (EC 1.1.1.35), encoded by sp_O32178_O32178.
- NAD + (24R,25R)-3alpha,7alpha,12alpha,24-Tetrahydroxy-5beta-cholestan-26- oyl-CoA <-> H+ + NADH + 3alpha,7alpha,12alpha-Trihydroxy-5beta-24-oxocholestanoyl-CoA in the cytosol. 3alpha,7alpha,12alpha,24-tetrahydroxy-5beta-cholestanoyl-CoA:NAD+ oxidoreductase (EC 1.1.1.35), encoded by sp_O32178_O32178.
- NAD + (Hydroxymethylphenyl)succinyl-CoA <-> H+ + NADH + Benzoylsuccinyl-CoA in the cytosol. (3S)-3-Hydroxyacyl-CoA:NAD+ oxidoreductase (EC 1.1.1.35), encoded by sp_O32178_O32178.
- H+ + NADH + 3-Oxoadipyl-CoA -> NAD + (3S)-3-Hydroxyadipyl-CoA in the cytosol. (S)-3-hydroxyacyl-CoA:NAD+ oxidoreductase (EC 1.1.1.35), encoded by sp_O32178_O32178 or sp_P45856_P45856.
- NAD + 3-Hydroxy-5-methylhex-4-enoyl-CoA <-> H+ + NADH + 5-Methyl-3-oxo-4-hexenoyl-CoA in the cytosol. 3-hydroxy-5-methylhex-4-enoyl-CoA:NAD+ oxidoreductase (EC 1.1.1.35), encoded by sp_O32178_O32178.
- NAD + (S)-3-Hydroxyoctadecanoyl-CoA -> H+ + NADH + 3-Oxostearoyl-CoA in the cytosol. 3-hydroxyacyl-CoA dehydrogenase (3-oxooctadecanoyl-CoA) (EC 1.1.1.35), encoded by sp_O32178_O32178.
- CoA + 3-Oxostearoyl-CoA -> H+ + Acetyl-CoA + Palmitoyl-CoA in the cytosol. 3-ketoacyl-CoA thiolase (EC 2.3.1.9, 2.3.1.16), encoded by (sp_O32177_O32177 and sp_P45855_P45855) or sp_O07618_O07618.
- NAD + (2R)-3-hydroxy-2-methylpropanoate <-> H+ + NADH + (2S)-2-methyl-3-oxopropanoate in the cytosol. 3-Hydroxy-2-methylpropanoate:NAD+ oxidoreductase (EC 1.1.1.35), encoded by sp_O32178_O32178.

Genes: sp_O32177_O32177, sp_P45855_P45855, sp_O07618_O07618, sp_O32178_O32178, sp_O31826_O31826, sp_P23971_P23971, sp_P96575_P96575, sp_P45856_P45856